One subsystem of Stanieria-Cyanosphaera (paromita98/RECONSTRUCTION-OF-GENOME-SCALE-METABOLIC-MODEL), a genome-scale metabolic model of Stanieria cyanosphaera: 71 reactions and 12 genes.

reaction | equation | compartment | EC | gene rule | PMID
L-Leucine:2-oxoglutarate aminotransferase | 2-Oxoglutarate + L-Leucine <-> L-Glutamate + 4MOP | cytosol | 2.6.1.42 | NC_019748_1_2667299_2668189 | -
L-Valine:2-oxoglutarate aminotransferase | 2-Oxoglutarate + L-Valine <-> L-Glutamate + 3-Methyl-2-oxobutanoate | cytosol | 2.6.1.42 | NC_019748_1_2667299_2668189 | -
L-Isoleucine:2-oxoglutarate aminotransferase | 2-Oxoglutarate + L-Isoleucine <-> L-Glutamate + 3MOP | cytosol | 2.6.1.42 | NC_019748_1_2667299_2668189 | -
(S)-3-methyl-2-oxopentanoate:NAD+ 2-oxidoreductase (CoA-methylbutanoylating) | NAD + CoA + 3MOP -> CO2 + NADH + 2-Methylbutyryl-CoA | cytosol | 1.2.1.25 | NC_019748_1_957376_958320 | -
3-methyl-2-oxobutanoate:NAD+ oxidoreductase (CoA-mehtylpropanoylating) | NAD + CoA + 3-Methyl-2-oxobutanoate -> CO2 + NADH + Isobutyryl-CoA | cytosol | 1.2.1.25 | NC_019748_1_957376_958320 | -
4-methyl-2-oxopentanoate:NAD+ oxidoreductase (CoA-mehtylpropanoylating) | NAD + CoA + 4MOP -> CO2 + NADH + Isovaleryl-CoA | cytosol | 1.2.1.25 | NC_019748_1_957376_958320 | -
Dodecanoyl-[acyl-carrier protein]:malonyl-CoA C-acyltransferase(decarboxylating, oxoacyl- and enoyl-reducing) | H+ + NADH + (2E)-Dodecenoyl-[acp] -> NAD + Dodecanoyl-ACP | cytosol | 2.3.1.86 | NC_019748_1_245773_247245 or NC_019748_1_2806645_2807409 | -
dodecanoyl-[acyl-carrier-protein]:malonyl-[acyl-carrier-protein] C-acyltransferase (decarboxylating) | H+ + Dodecanoyl-ACP + Malonyl-acyl-carrierprotein- -> CO2 + 3-oxotetradecanoyl-acp + ACP | cytosol | 2.3.1.179, 2.3.1.41 | NC_019748_1_1023802_1025031 or NC_019748_1_1466437_1467402 or NC_019748_1_245773_247245 | -
(3R)-3-Hydroxytetradecanoyl-[acyl-carrier-protein]:NADP+ oxidoreductase | NADP + HMA <-> H+ + NADPH + 3-oxotetradecanoyl-acp | cytosol | 2.3.1.86 | NC_019748_1_245773_247245 or NC_019748_1_2458423_2459154 | -
Dodecanoyl-[acyl-carrier-protein] hydrolase | H2O + Dodecanoyl-ACP -> H+ + ACP + ddca | cytosol | 3.1.2.21 | NC_019748_1_3321211_3323508 or NC_019748_1_4736581_4734368 or NC_019765_1_283490_285493 or NC_019765_1_302594_305059 | -
(3R)-3-Hydroxybutanoyl-[acyl-carrier-protein] hydro-lyase | (R)-3-Hydroxybutanoyl-[acyl-carrier protein] -> H2O + But-2-enoyl-[acyl-carrier protein] | cytosol | 4.2.1.59, 4.2.1.58, 4.2.1.60, 4.2.1.61 | - | -
Butyryl-[acyl-carrier protein]:malonyl-CoA C-acyltransferase(decarboxylating, oxoacyl- and enoyl-reducing) | H+ + NADH + But-2-enoyl-[acyl-carrier protein] -> NAD + Butyryl-ACP | cytosol | 2.3.1.86 | NC_019748_1_245773_247245 or NC_019748_1_2806645_2807409 | -
butyryl-[acyl-carrier protein]:malonyl-[acyl-carrier-protein] C-acyltransferase (decarboxylating) | H+ + Butyryl-ACP + Malonyl-acyl-carrierprotein- -> CO2 + 3-Oxohexanoyl-[acp] + ACP | cytosol | 2.3.1.179, 2.3.1.41 | NC_019748_1_1023802_1025031 or NC_019748_1_1466437_1467402 or NC_019748_1_245773_247245 | -
(3R)-3-Hydroxyhexanoyl-[acyl-carrier-protein]:NADP+ oxidoreductase | NADP + D-3-Hydroxyhexanoyl-[acp] <-> H+ + NADPH + 3-Oxohexanoyl-[acp] | cytosol | 2.3.1.86 | NC_019748_1_245773_247245 or NC_019748_1_2458423_2459154 | -
Butyryl-[acyl-carrier protein]:malonyl-CoA C-acyltransferase(decarboxylating, oxoacyl- and enoyl-reducing and thioester-hydrolysing) | H+ + NADPH + But-2-enoyl-[acyl-carrier protein] -> NADP + Butyryl-ACP | cytosol | 1.3.1.39, 1.3.1.10 | NC_019748_1_2806636_2807397 | -
3-hydroxyacyl-[acyl-carrier-protein] dehydratase (n-C4:0) | (R)-3-Hydroxyacyl-[acyl-carrier protein] <-> H2O + But-2-enoyl-[acyl-carrier protein] | cytosol | 4.2.1.59, 4.2.1.58, 4.2.1.60, 4.2.1.61 | - | -
(3R)-3-Hydroxybutanoyl-[acyl-carrier-protein] hydro-lyase | D-3-Hydroxyhexanoyl-[acp] <-> H2O + (2E)-Hexenoyl-[acp] | cytosol | 2.3.1.86 | NC_019748_1_245773_247245 | -
Hexanoyl-[acyl-carrier protein]:malonyl-CoA C-acyltransferase(decarboxylating, oxoacyl- and enoyl-reducing) | H+ + NADH + (2E)-Hexenoyl-[acp] -> NAD + Hexanoyl-ACP | cytosol | 2.3.1.86 | NC_019748_1_245773_247245 or NC_019748_1_2806645_2807409 | -
hexanoyl-[acyl-carrier protein]:malonyl-[acyl-carrier-protein] C-acyltransferase (decarboxylating) | H+ + Hexanoyl-ACP + Malonyl-acyl-carrierprotein- -> CO2 + 3-oxooctanoyl-acp + ACP | cytosol | 2.3.1.179, 2.3.1.41 | NC_019748_1_1023802_1025031 or NC_019748_1_1466437_1467402 or NC_019748_1_245773_247245 | -
(3R)-3-Hydroxyoctanoyl-[acyl-carrier-protein]:NADP+ oxidoreductase | NADP + (R)-3-Hydroxyoctanoyl-[acyl-carrier protein] <-> H+ + NADPH + 3-oxooctanoyl-acp | cytosol | 2.3.1.86 | NC_019748_1_245773_247245 or NC_019748_1_2458423_2459154 | -
Hexanoyl-[acyl-carrier protein]:oxoacyl- and enoyl-reducing and thioester-hydrolysing) | H+ + NADPH + (2E)-Hexenoyl-[acp] -> NADP + Hexanoyl-ACP | cytosol | 2.3.1.86, 2.3.1.85 | NC_019748_1_245773_247245 or NC_019748_1_2806636_2807397 | -
(3R)-3-Hydroxypalmitoyl-[acyl-carrier-protein] hydro-lyase | R-3-hydroxypalmitoyl-acyl-carrierprotein- <-> H2O + (2E)-Hexadecenoyl-[acp] | cytosol | 2.3.1.86 | NC_019748_1_245773_247245 | -
Hexadecanoyl-[acyl-carrier protein]:malonyl-CoA C-acyltransferase(decarboxylating, oxoacyl- and enoyl-reducing) | H+ + NADH + (2E)-Hexadecenoyl-[acp] -> NAD + hexadecanoyl-acp | cytosol | 2.3.1.86 | NC_019748_1_245773_247245 or NC_019748_1_2806645_2807409 | -
Hexadecanoyl-[acyl-carrier protein:malonyl-CoA C-acyltransferase(decarboxylating, oxoacyl- and enoyl-reducing and thioester-hydrolysing) | H+ + NADPH + (2E)-Hexadecenoyl-[acp] -> NADP + hexadecanoyl-acp | cytosol | 2.3.1.86, 2.3.1.85 | NC_019748_1_245773_247245 or NC_019748_1_2806636_2807397 | -
trans hexadecenoyl-[acp] reductase | H+ + NADH + (2E)-Hexadecenoyl-[acp] -> NAD + Palmitoyl-ACP | cytosol | 1.3.1.9 | NC_019748_1_2806645_2807409 | -
trans hexadecenoyl-[acp] reductase (NADPH, B-specific) | H+ + NADPH + (2E)-Hexadecenoyl-[acp] <-> NADP + Palmitoyl-ACP | cytosol | 1.3.1.39, 1.3.1.10 | NC_019748_1_2806636_2807397 | -
(3R)-3-Hydroxybutanoyl-[acyl-carrier-protein] hydro-lyase | (R)-3-Hydroxyoctanoyl-[acyl-carrier protein] -> H2O + (2E)-Octenoyl-[acp] | cytosol | 2.3.1.86 | NC_019748_1_245773_247245 | -
Octanoyl-[acyl-carrier protein]:malonyl-CoA C-acyltransferase(decarboxylating, oxoacyl- and enoyl-reducing) | H+ + NADH + (2E)-Octenoyl-[acp] -> NAD + Octanoyl-ACP | cytosol | 2.3.1.86 | NC_019748_1_245773_247245 or NC_019748_1_2806645_2807409 | -
Octanoyl-[acyl-carrier protein]:malonyl-[acyl-carrier-protein] C-acyltransferase (decarboxylating) | H+ + Octanoyl-ACP + Malonyl-acyl-carrierprotein- -> CO2 + 3-oxodecanoyl-acp + ACP | cytosol | 2.3.1.179, 2.3.1.41 | NC_019748_1_1023802_1025031 or NC_019748_1_1466437_1467402 or NC_019748_1_245773_247245 | -
(3R)-3-Hydroxydecanoyl-[acyl-carrier-protein]:NADP+ oxidoreductase | H+ + NADPH + 3-oxodecanoyl-acp -> NADP + (R)-3-Hydroxydecanoyl-[acyl-carrier protein] | cytosol | 2.3.1.86 | NC_019748_1_245773_247245 or NC_019748_1_2458423_2459154 | -
(3R)-3-Hydroxybutanoyl-[acyl-carrier-protein] hydro-lyase | (R)-3-Hydroxydecanoyl-[acyl-carrier protein] <-> H2O + (2E)-Decenoyl-[acp] | cytosol | 2.3.1.86 | NC_019748_1_245773_247245 | -
Decanoyl-[acyl-carrier protein]:malonyl-CoA C-acyltransferase(decarboxylating, oxoacyl- and enoyl-reducing) | H+ + NADH + (2E)-Decenoyl-[acp] -> NAD + Decanoyl-ACP | cytosol | 2.3.1.86 | NC_019748_1_245773_247245 or NC_019748_1_2806645_2807409 | -
Decanoyl-[acyl-carrier protein]:malonyl-[acyl-carrier-protein] C-acyltransferase (decarboxylating) | H+ + Decanoyl-ACP + Malonyl-acyl-carrierprotein- -> CO2 + 3-oxododecanoyl-acp + ACP | cytosol | 2.3.1.179, 2.3.1.41 | NC_019748_1_1023802_1025031 or NC_019748_1_1466437_1467402 or NC_019748_1_245773_247245 | -
(3R)-3-Hydroxydodecanoyl-[acyl-carrier-protein]:NADP+ oxidoreductase | NADP + D-3-Hydroxydodecanoyl-[acp] <-> H+ + NADPH + 3-oxododecanoyl-acp | cytosol | 2.3.1.86 | NC_019748_1_245773_247245 or NC_019748_1_2458423_2459154 | -
fatty-acyl-ACP hydrolase | H2O + Decanoyl-ACP -> H+ + ACP + Decanoate | cytosol | 3.1.2.14 | - | -
Decanoyl-[acyl-carrier protein]:malonyl-CoA C-acyltransferase(decarboxylating, oxoacyl- and enoyl-reducing and thioester-hydrolysing) | H+ + NADPH + (2E)-Decenoyl-[acp] -> NADP + Decanoyl-ACP | cytosol | 2.3.1.86, 2.3.1.85 | NC_019748_1_245773_247245 or NC_019748_1_2806636_2807397 | -
fatty-acyl-ACP hydrolase | H2O + Octanoyl-ACP -> H+ + ACP + octanoate | cytosol | 3.1.2.14 | - | -
Octanoyl-[acyl-carrier protein]:malonyl-CoA C-acyltransferase(decarboxylating, oxoacyl- and enoyl-reducing and thioester-hydrolysing) | H+ + NADPH + (2E)-Octenoyl-[acp] -> NADP + Octanoyl-ACP | cytosol | 2.3.1.86, 2.3.1.85 | NC_019748_1_245773_247245 or NC_019748_1_2806636_2807397 | -
(3R)-3-Hydroxypalmitoyl-[acyl-carrier-protein] hydro-lyase | HMA <-> H2O + (2E)-Tetradecenoyl-[acp] | cytosol | 2.3.1.86 | NC_019748_1_245773_247245 | -
Tetradecanoyl-[acyl-carrier protein]:malonyl-CoA C-acyltransferase(decarboxylating, oxoacyl- and enoyl-reducing) | H+ + NADH + (2E)-Tetradecenoyl-[acp] -> NAD + Myristoyl-ACP | cytosol | 2.3.1.86 | NC_019748_1_245773_247245 or NC_019748_1_2806645_2807409 | -
Tetradecanoyl-[acyl-carrier protein]:malonyl-[acyl-carrier-protein] C-acyltransferase (decarboxylating) | H+ + Myristoyl-ACP + Malonyl-acyl-carrierprotein- -> CO2 + 3-oxohexadecanoyl-acp + ACP | cytosol | 2.3.1.179, 2.3.1.41 | NC_019748_1_1023802_1025031 or NC_019748_1_1466437_1467402 or NC_019748_1_245773_247245 | -
(3R)-3-Hydroxypalmitoyl-[acyl-carrier-protein]:NADP+ oxidoreductase | NADP + R-3-hydroxypalmitoyl-acyl-carrierprotein- <-> H+ + NADPH + 3-oxohexadecanoyl-acp | cytosol | 2.3.1.86 | NC_019748_1_245773_247245 or NC_019748_1_2458423_2459154 | -
fatty-acyl-ACP hydrolase | H2O + Myristoyl-ACP -> H+ + ACP + Myristic acid | cytosol | 3.1.2.14 | - | -
Tetradecanoyl-[acyl-carrier protein]:malonyl-CoA C-acyltransferase(decarboxylating, oxoacyl- and enoyl-reducing and thioester-hydrolysing) | H+ + NADPH + (2E)-Tetradecenoyl-[acp] -> NADP + Myristoyl-ACP | cytosol | 2.3.1.86, 2.3.1.85 | NC_019748_1_245773_247245 or NC_019748_1_2806636_2807397 | -
(3R)-3-Hydroxybutanoyl-[acyl-carrier protein]:NADP+ oxidoreductase | NADP + (R)-3-Hydroxybutanoyl-[acyl-carrier protein] <-> H+ + NADPH + Acetoacetyl-ACP | cytosol | 2.3.1.86 | NC_019748_1_245773_247245 or NC_019748_1_2458423_2459154 | -
Acyl-[acyl-carrier-protein]:malonyl-[acyl-carrier-protein] C-acyltransferase (decarboxylating) | H+ + Malonyl-acyl-carrierprotein- + Acetyl-ACP -> CO2 + Acetoacetyl-ACP + ACP | cytosol | 2.3.1.179, 2.3.1.41 | NC_019748_1_1023802_1025031 or NC_019748_1_1466437_1467402 or NC_019748_1_245773_247245 | -
Dodecanoyl-[acyl-carrier protein]: malonyl-CoA C-acyltransferase(decarboxylating, oxoacyl- and enoyl-reducing and thioester-hydrolysing) | H+ + NADPH + (2E)-Dodecenoyl-[acp] -> NADP + Dodecanoyl-ACP | cytosol | 2.3.1.86, 2.3.1.85 | NC_019748_1_245773_247245 or NC_019748_1_2806636_2807397 | -
acyl-[acyl-carrier-protein]:NAD+ oxidoreductase | H+ + NADH + trans-2,3-Dehydroacyl-[acyl-carrier protein] -> NAD + Acyl-[acyl-carrier protein] | cytosol | 1.3.1.9 | NC_019748_1_2806645_2807409 | -
Acyl-[acyl-carrier protein]:NADP+ oxidoreductase (A-specific) | H+ + NADPH + trans-2,3-Dehydroacyl-[acyl-carrier protein] -> NADP + Acyl-[acyl-carrier protein] | cytosol | 1.3.1.39, 1.3.1.10 | NC_019748_1_2806636_2807397 | -
(3R)-3-Hydroxypalmitoyl-[acyl-carrier protein] hydro-lyase | R-3-hydroxypalmitoyl-acyl-carrierprotein- <-> H2O + 2-Hexadecenoyl-[acyl-carrier protein] | cytosol | 4.2.1.59, 4.2.1.58, 4.2.1.60, 4.2.1.61 | - | -
rxn07579 | H+ + NADH + (2E)-Octadecenoyl-[acp] -> NAD + Stearoyl-[acyl-carrier protein] | cytosol | 1.3.1.9 | NC_019748_1_2806645_2807409 | -
RXN-9548 | H2O + Stearoyl-[acyl-carrier protein] -> H+ + ACP + ocdca | cytosol | 3.1.2.14 | - | -
3-oxoacyl-[acyl-carrier-protein] reductase (n-C12:1) | H+ + NADPH + 3-oxo-cis-dodec-5-enoyl-[acyl-carrier protein] <-> NADP + (R)-3-hydroxy-cis-dodec-5-enoyl-[acyl-carrier protein] | cytosol | 1.1.1.100 | NC_019748_1_2458423_2459154 | -
3-hydroxyacyl-[acyl-carrier-protein] dehydratase (n-C12:1) | (R)-3-hydroxy-cis-dodec-5-enoyl-[acyl-carrier protein] -> H2O + trans-3-cis-5-dodecenoyl-[acyl-carrier protein] | cytosol | 4.2.1.59, 4.2.1.58, 4.2.1.60, 4.2.1.61 | - | -
enoyl-[acyl-carrier-protein] reductase (NADH) (n-C12:1) | H+ + NADH + trans-3-cis-5-dodecenoyl-[acyl-carrier protein] <-> NAD + cis-dodec-5-enoyl-[acyl-carrier protein] | cytosol | 1.3.1.9 | NC_019748_1_2806645_2807409 | -
enoyl-[acyl-carrier-protein] reductase (NADPH) (n-C12:1) | H+ + NADPH + trans-3-cis-5-dodecenoyl-[acyl-carrier protein] <-> NADP + cis-dodec-5-enoyl-[acyl-carrier protein] | cytosol | 1.3.1.39, 1.3.1.10 | NC_019748_1_2806636_2807397 | -
3-oxoacyl-[acyl-carrier-protein] reductase (n-C14:1) | H+ + NADPH + 3-oxo-cis-myristol-7-eoyl-[acyl-carrier protein] <-> NADP + (R)-3-hydroxy-cis-myristol-7-eoyl-[acyl-carrier protein] | cytosol | 1.1.1.100 | NC_019748_1_2458423_2459154 | -
3-hydroxyacyl-[acyl-carrier-protein] dehydratase (n-C14:1) | (R)-3-hydroxy-cis-myristol-7-eoyl-[acyl-carrier protein] -> H2O + trans-3-cis-7-myristoleoyl-[acyl-carrier protein] | cytosol | 4.2.1.59, 4.2.1.58, 4.2.1.60, 4.2.1.61 | - | -
enoyl-[acyl-carrier-protein] reductase (NADH) (n-C14:1) | H+ + NADH + trans-3-cis-7-myristoleoyl-[acyl-carrier protein] <-> NAD + Tetradecenoyl-ACP | cytosol | 1.3.1.9 | NC_019748_1_2806645_2807409 | -
enoyl-[acyl-carrier-protein] reductase (NADPH) (n-C14:1) | H+ + NADPH + trans-3-cis-7-myristoleoyl-[acyl-carrier protein] <-> NADP + Tetradecenoyl-ACP | cytosol | 1.3.1.39, 1.3.1.10 | NC_019748_1_2806636_2807397 | -
3-oxoacyl-[acyl-carrier-protein] reductase (n-C16:1) | H+ + NADPH + 3-oxo-cis-palm-9-eoyl-[acyl-carrier protein] <-> NADP + (R)-3-hydroxy-cis-palm-9-eoyl-[acyl-carrier protein] | cytosol | 1.1.1.100 | NC_019748_1_2458423_2459154 | -
3-hydroxyacyl-[acyl-carrier-protein] dehydratase (n-C16:1) | (R)-3-hydroxy-cis-palm-9-eoyl-[acyl-carrier protein] -> H2O + trans-3-cis-9-palmitoleoyl-[acyl-carrier protein] | cytosol | 4.2.1.59, 4.2.1.58, 4.2.1.60, 4.2.1.61 | - | -
enoyl-[acyl-carrier-protein] reductase (NADH) (n-C16:1) | H+ + NADH + trans-3-cis-9-palmitoleoyl-[acyl-carrier protein] <-> NAD + Hexadecenoyl-ACP | cytosol | 1.3.1.9 | NC_019748_1_2806645_2807409 | -
enoyl-[acyl-carrier-protein] reductase (NADPH) (n-C16:1) | H+ + NADPH + trans-3-cis-9-palmitoleoyl-[acyl-carrier protein] <-> NADP + Hexadecenoyl-ACP | cytosol | 1.3.1.39, 1.3.1.10 | NC_019748_1_2806636_2807397 | -
3-oxoacyl-[acyl-carrier-protein] reductase (n-C18:0) | H+ + NADPH + 3-Oxooctadecanoyl-[acyl-carrier protein] <-> NADP + R-3-Hydroxyoctadecanoyl-acyl-carrierprotein- | cytosol | 1.1.1.100 | NC_019748_1_2458423_2459154 | -
3-hydroxyacyl-[acyl-carrier-protein] dehydratase (n-C18:0) | R-3-Hydroxyoctadecanoyl-acyl-carrierprotein- -> H2O + trans-octadec-2-enoyl-[acyl-carrier protein] | cytosol | 4.2.1.59, 4.2.1.58, 4.2.1.60, 4.2.1.61 | - | -
3-oxoacyl-[acyl-carrier-protein] reductase (n-C18:1) | H+ + NADPH + 3-oxo-cis-vacc-11-enoyl-[acyl-carrier protein] <-> NADP + (R)-3-hydroxy-cis-vacc-11-enoyl-[acyl-carrier protein] | cytosol | 1.1.1.100 | NC_019748_1_2458423_2459154 | -
3-hydroxyacyl-[acyl-carrier-protein] dehydratase (n-C18:1) | (R)-3-hydroxy-cis-vacc-11-enoyl-[acyl-carrier protein] -> H2O + trans-3-cis-11-vacceoyl-[acyl-carrier protein] | cytosol | 4.2.1.59, 4.2.1.58, 4.2.1.60, 4.2.1.61 | - | -
enoyl-[acyl-carrier-protein] reductase (NADH) (n-C18:1) | H+ + NADH + trans-3-cis-11-vacceoyl-[acyl-carrier protein] <-> NAD + Octadecenoyl-ACP | cytosol | 1.3.1.9 | NC_019748_1_2806645_2807409 | -
enoyl-[acyl-carrier-protein] reductase (NADPH) (n-C18:1) | H+ + NADPH + trans-3-cis-11-vacceoyl-[acyl-carrier protein] <-> NADP + Octadecenoyl-ACP | cytosol | 1.3.1.39, 1.3.1.10 | NC_019748_1_2806636_2807397 | -
fatty-acyl-ACP hydrolase | H2O + Octadecanoyl-ACP -> H+ + ACP + ocdca | cytosol | 3.1.2.14 | - | -

Subsystem: odd iso-branched-chain fatty acid biosynthesis